Pentose phosphate pathway in Mycoplasmopsis pulmonis UAB CTIP
Subsystem of KBase model GCF_000195875.1, a genome-scale metabolic model of Mycoplasmopsis pulmonis UAB CTIP. It holds 7 reactions and 6 genes.
The model file names no subsystems; reactions are grouped by the subsystem or pathway that their identifiers have in BiGG, VMH, KEGG or MetaCyc, so a group may be only a fragment of its pathway.

reaction | equation | compartment | EC | gene rule | PMID
rxn01986_c0: 2-Deoxy-D-ribose 1-phosphate 1,5-phosphomutase | deoxyribose-1-phosphate ⇌ deoxyribose-5-phosphate | cytosol | 5.4.2.7 | MYPU_RS01380 | -
rxn00784_c0: 2-deoxy-D-ribose-5-phosphate acetaldehyde-lyase (D-glyceraldehyde-3-phosphate-forming) | deoxyribose-5-phosphate ⇌ Acetaldehyde + Glyceraldehyde3-phosphate | cytosol | 4.1.2.4 | MYPU_RS01565 | -
rxn01200_c0: Sedoheptulose-7-phosphate:D-glyceraldehyde-3-phosphate glycolaldehyde transferase | Glyceraldehyde3-phosphate + Sedoheptulose7-phosphate ⇌ ribose-5-phosphate + D-Xylulose5-phosphate | cytosol | 2.2.1.1 | MYPU_RS02580 | -
rxn00777_c0: D-ribose-5-phosphate aldose-ketose-isomerase | ribose-5-phosphate ⇌ D-Ribulose5-phosphate | cytosol | 5.3.1.6 | MYPU_RS03100 | -
rxn01116_c0: D-Ribulose-5-phosphate 3-epimerase | D-Ribulose5-phosphate ⇌ D-Xylulose5-phosphate | cytosol | 5.1.3.1 | MYPU_RS03465 | -
rxn00770_c0: ATP:D-ribose-5-phosphate diphosphotransferase | ATP + ribose-5-phosphate ⇌ AMP + H+ + PRPP | cytosol | 2.7.6.1 | MYPU_RS00620 | -
rxn00778_c0: D-Ribose 1,5-phosphomutase | Ribose 1-phosphate ⇌ ribose-5-phosphate | cytosol | 5.4.2.2, 5.4.2.7 | MYPU_RS01380 | -

Genes: MYPU_RS03100, MYPU_RS03465, MYPU_RS01380, MYPU_RS01565, MYPU_RS00620, MYPU_RS02580